# Carbapenem biosynthesis - Listeria ivanovii WSLC3009
KEGG pathway liw00332
Organism: Listeria ivanovii WSLC3009 (Prokaryotes > Bacteria > Bacilli > Listeria)
The steps and any description are KEGG's general ones. This genome's genes are matched to them by orthology.
Only part of this genome's gene assignments is listed here.
Class: Metabolism > Biosynthesis of other secondary metabolites

## Reactions
* L-Glutamate => L-Glutamyl 5-phosphate. ATP + L-Glutamate <=> ADP + L-Glutamyl 5-phosphate (R00239, EC 2.7.2.11). Catalysed by glutamate 5-kinase: AX25_06545.
* L-Glutamyl 5-phosphate => L-Glutamate 5-semialdehyde. L-Glutamate 5-semialdehyde + Orthophosphate + NADP+ <=> L-Glutamyl 5-phosphate + NADPH + H+ (R03313, EC 1.2.1.41). Catalysed by glutamate-5-semialdehyde dehydrogenase: proA (AX25_06540).
